Galactose metabolism - Arthrobacter sp. ATA002
KEGG pathway arta00052
Organism: Arthrobacter sp. ATA002 (Prokaryotes > Bacteria > Actinomycetota > Arthrobacter)
Derived from the reference map by orthology, which does not show that the pathway is active here.
Only part of this genome's gene assignments is listed here.
Class: Metabolism > Carbohydrate metabolism

Galactose degradation, Leloir pathway, galactose => alpha-D-glucose-1P (module M00632, complete in this genome):
(1) D-Galactose => alpha-D-Galactose. Reaction R10619.
(2) alpha-D-Galactose => alpha-D-Galactose 1-phosphate. ATP + alpha-D-Galactose <=> ADP + alpha-D-Galactose 1-phosphate (R01092, EC 2.7.1.6). Catalysed by galactokinase: galK (OL239_02480), galK (OL239_18415).
(3) alpha-D-Galactose 1-phosphate + UDP-glucose <=> UDP-alpha-D-galactose + D-Glucose 1-phosphate. UDP-glucose + alpha-D-Galactose 1-phosphate <=> D-Glucose 1-phosphate + UDP-alpha-D-galactose (R00955, EC 2.7.7.12). Catalysed by UDPglucose--hexose-1-phosphate uridylyltransferase: galT (OL239_02485), galT (OL239_18420).
(4) UDP-alpha-D-galactose <=> UDP-glucose. Reaction R00291.

Further reactions:
- Sucrose => D-Glucose + D-Fructose. Sucrose + H2O <=> D-Fructose + D-Glucose (R00801, EC 3.2.1.20). Catalysed by alpha-glucosidase: OL239_18035.
- D-Glucose 1-phosphate <=> UDP-glucose. UTP + D-Glucose 1-phosphate <=> Diphosphate + UDP-glucose (R00289, EC 2.7.7.9). Catalysed by UTP--glucose-1-phosphate uridylyltransferase: galU (OL239_05190).
- D-Glucose 1-phosphate <=> alpha-D-Glucose 6-phosphate (R00959, EC 5.4.2.2). Catalysed by phosphoglucomutase: pgm (OL239_00755).

Modules complete in this genome:
- Galactose degradation, Leloir pathway, galactose => alpha-D-glucose-1P (M00632)
- UDP-Gal biosynthesis, Gal => UDP-Gal (M00554)
